Glycolysis / Gluconeogenesis in an organism or community that the file does not name
Subsystem of model_spneumoniaeR6 (BioSystemsUM/biomeneco), a genome-scale metabolic model of an organism or community that the file does not name. It holds 22 reactions and 26 genes.

1. alpha-D-Glucose<=>beta-D-Glucose, EC 5.1.3.3
   alpha-D-Glucose <-> beta-D-Glucose  (inlasmic)
   Genes: galM [spr0065]

2. ATP+beta-D-Glucose=>ADP+beta-D-Glucose6-phosphate, EC 2.7.1.1, 2.7.1.2
   ATP + beta-D-Glucose -> beta-D-Glucose 6-phosphate + ADP  (inlasmic)
   Genes: glcK [spr0584]

3. beta-D-Glucose6-phosphate<=>beta-D-Fructose6-phosphate, EC 5.3.1.9
   beta-D-Glucose 6-phosphate <-> beta-D-Fructose 6-phosphate  (inlasmic)
   Genes: pgi [spr1882]

4. ATP+beta-D-Fructose6-phosphate=>ADP+beta-D-Fructose1,6-bisphosphate, EC 2.7.1.11
   beta-D-Fructose 6-phosphate + ATP -> ADP + beta-D-Fructose 1,6-bisphosphate  (inlasmic)
   Genes: pfkA [spr0796] or fruB [spr0779] or lacC [spr1074]

5. beta-D-Fructose1,6-bisphosphate<=>Glyceronephosphate+D-Glyceraldehyde3-phosphate, EC 4.1.2.13
   beta-D-Fructose 1,6-bisphosphate <-> D-Glyceraldehyde 3-phosphate + Glycerone phosphate  (inlasmic)
   Genes: fba [spr0530]

6. D-Glyceraldehyde3-phosphate<=>Glyceronephosphate, EC 5.3.1.1
   D-Glyceraldehyde 3-phosphate <-> Glycerone phosphate  (inlasmic)
   Genes: tpiA [spr1432]

7. D-Glyceraldehyde3-phosphate+Orthophosphate+NAD+=>3-Phospho-D-glyceroylphosphate+NADH+H+, EC 1.2.1.12, 1.2.1.59
   D-Glyceraldehyde 3-phosphate + Orthophosphate + NAD+ -> NADH + H+ + 3-Phospho-D-glyceroyl phosphate  (inlasmic)
   Genes: gapA [spr1825]

8. ADP+3-Phospho-D-glyceroylphosphate<=>ATP+3-Phospho-D-glycerate, EC 2.7.2.3
   3-Phospho-D-glyceroyl phosphate + ADP <-> ATP + 3-Phospho-D-glycerate  (inlasmic)
   Genes: pgk [spr0441]

9. 2-Phospho-D-glycerate<=>3-Phospho-D-glycerate, EC 5.4.2.1
   2-Phospho-D-glycerate <-> 3-Phospho-D-glycerate  (inlasmic)
   Genes: gpmB [spr0219] or gpmB [spr0887] or gpmA [spr1499]

10. D-Glyceraldehyde3-phosphate+NADP++H2O=>3-Phospho-D-glycerate+NADPH+H+, EC 1.2.1.9
   H2O + D-Glyceraldehyde 3-phosphate + NADP+ -> H+ + 3-Phospho-D-glycerate + NADPH  (inlasmic)
   Genes: gapN [spr1028]

11. alpha-D-Glucose6-phosphate<=>beta-D-Fructose6-phosphate, EC 5.3.1.9
   alpha-D-Glucose 6-phosphate <-> beta-D-Fructose 6-phosphate  (inlasmic)
   Genes: pgi [spr1882]

12. alpha-D-Glucose6-phosphate<=>beta-D-Glucose6-phosphate, EC 5.1.3.15, 5.3.1.9
   alpha-D-Glucose 6-phosphate <-> beta-D-Glucose 6-phosphate  (inlasmic)
   Genes: pgi [spr1882]

13. Acetyl-CoA+EnzymeN6-(dihydrolipoyl)lysine<=>CoA+[Dihydrolipoyllysine-residueacetyltransferase]S-acetyldihydrolipoyllysine, EC 2.3.1.12
   Enzyme N6-(dihydrolipoyl)lysine + Acetyl-CoA <-> CoA + [Dihydrolipoyllysine-residue acetyltransferase] S-acetyldihydrolipoyllysine  (inlasmic)
   Genes: acoC [spr1049]

14. ATP+alpha-D-Glucose=>ADP+alpha-D-Glucose6-phosphate, EC 2.7.1.1, 2.7.1.2
   alpha-D-Glucose + ATP -> alpha-D-Glucose 6-phosphate + ADP  (inlasmic)
   Genes: glcK [spr0584]

15. D-Glucose1-phosphate<=>alpha-D-Glucose6-phosphate, EC 5.4.2.2
   D-Glucose 1-phosphate <-> alpha-D-Glucose 6-phosphate  (inlasmic)
   Genes: pgm [spr1351]

16. 2-Phospho-D-glycerate<=>Phosphoenolpyruvate+H2O, EC 4.2.1.11
   2-Phospho-D-glycerate <-> H2O + Phosphoenolpyruvate  (inlasmic)
   Genes: eno [spr1036]

17. ADP+Phosphoenolpyruvate=>ATP+Pyruvate, EC 2.7.1.40
   Phosphoenolpyruvate + ADP -> Pyruvate + ATP  (inlasmic)
   Genes: pykF [spr0797]

18. Pyruvate+Thiamindiphosphate=>2-(alpha-Hydroxyethyl)thiaminediphosphate+CO2, EC 1.2.4.1, 2.2.1.6, 4.1.1.1
   Thiamin diphosphate + Pyruvate -> 2-(alpha-Hydroxyethyl)thiamine diphosphate + CO2  (inlasmic)
   Genes: ilvH [spr0402] or ilvB [spr0401]

19. 2-(alpha-Hydroxyethyl)thiaminediphosphate+EnzymeN6-(lipoyl)lysine=>[Dihydrolipoyllysine-residueacetyltransferase]S-acetyldihydrolipoyllysine+Thiamindiphosphate, EC 1.2.4.1
   2-(alpha-Hydroxyethyl)thiamine diphosphate + Enzyme N6-(lipoyl)lysine -> Thiamin diphosphate + [Dihydrolipoyllysine-residue acetyltransferase] S-acetyldihydrolipoyllysine  (inlasmic)

20. Pyruvate+NADH+H+=>(S)-Lactate+NAD+, EC 1.1.1.27
   NADH + H+ + Pyruvate -> (S)-Lactate + NAD+  (inlasmic)
   Genes: ldh [spr1100]

21. EnzymeN6-(dihydrolipoyl)lysine+NAD+<=>EnzymeN6-(lipoyl)lysine+NADH+H+, EC 1.8.1.4
   Enzyme N6-(dihydrolipoyl)lysine + NAD+ <-> NADH + H+ + Enzyme N6-(lipoyl)lysine  (inlasmic)
   Genes: acoL [spr1048]

22. Ethanol+NAD+<=>Acetaldehyde+NADH+H+, EC 1.1.1.1, 1.1.1.71
   Ethanol + NAD+ <-> NADH + H+ + Acetaldehyde  (inlasmic)
   Genes: adh [spr1866] or adh2 [spr1963] or adhP [spr0262] or adhE [spr1837] or adhB [spr1670]